Serinicoccus-marinus (paromita98/RECONSTRUCTION-OF-GENOME-SCALE-METABOLIC-MODEL): sulfide oxidation III (to sulfite)
Organism: Serinicoccus marinus
3 reactions.

reaction | equation | compartment | EC | gene rule | PMID
Sulfur:oxygen oxidoreductase | H2O + O2 + S → H+ + Sulfite | cytosol | 1.13.11.18 | - | -
S-sulfanylglutathione:oxygen oxidoreductase | H2O + O2 + S-Sulfanylglutathione → 2 H+ + GSH + Sulfite | cytosol | 1.13.11.18 | - | -
R08677 | H+ + GSH + S ⇌ S-Sulfanylglutathione | cytosol | 1.13.11.18 | - | -